Nitrogen metabolism in Geobacter sulfurreducens (strain ATCC 51573 / DSM 12127 / PCA)
Subsystem of Path2Models BMID000000140562, a genome-scale metabolic model of Geobacter sulfurreducens (strain ATCC 51573 / DSM 12127 / PCA). It holds 15 reactions and 29 genes.
The model assigns no subsystems; reactions are grouped by the KEGG pathway of their KEGG reaction, so a group may be only a fragment of its pathway. Arrows are two-way because the pipeline did not curate directions.

1. L-Glutamate:ammonia ligase (ADP-forming), EC 6.3.1.2
   H(+) + L-glutamine zwitterion + ADP + phosphate <-> NH4(+) + ATP + L-glutamate  (intracellular)
   Genes: GSU1835 or MetaCyc_GH27_1863_MONOMER

2. L-Glutamate:NADP+ oxidoreductase (transaminating), EC 1.4.1.13
   H(+) + 2-oxoglutarate + L-glutamine zwitterion + NADPH <-> NADP(+) + 2 L-glutamate  (intracellular)
   Genes: GSU3057 or GSU3450 or GSU1061 or GSU1242 or GSU1305 or GSU1564 or GSU1953 or MetaCyc_GH27_3096_MONOMER

3. L-glutamate:NAD+ oxidoreductase (transaminating), EC 1.4.1.14
   H(+) + NADH(2-) + 2-oxoglutarate + L-glutamine zwitterion <-> NAD(+) + 2 L-glutamate  (intracellular)
   Genes: GSU3057 or GSU3450 or GSU1061 or GSU1242 or GSU1305 or GSU1564 or GSU1953

4. L-glutamate:NAD+ oxidoreductase (deaminating), EC 1.4.1.2, 1.4.1.3, 1.4.1.4
   H2O + NAD(+) + L-glutamate <-> H(+) + NADH(2-) + NH4(+) + 2-oxoglutarate  (intracellular)
   Genes: GSU1564 or GSU1305 or GSU1061 or GSU1242 or GSU3057 or GSU3450 or MetaCyc_GH27_1314_MONOMER

5. L-Glutamate:NADP+ oxidoreductase (deaminating), EC 1.4.1.13, 1.4.1.2, 1.4.1.3, 1.4.1.4
   H2O + NADP(+) + L-glutamate <-> H(+) + NH4(+) + 2-oxoglutarate + NADPH  (intracellular)
   Genes: GSU1305 or GSU1061 or GSU1242 or GSU1564 or GSU3057 or GSU3450 or MetaCyc_GH27_1314_MONOMER or MetaCyc_GH27_3096_MONOMER

6. ammonia:ferricytochrome-c oxidoreductase, EC 1.7.2.2
   6 H(+) + nitrite + 6 ferrocytochrome c <-> NH4(+) + 2 H2O + 6 ferricytochrome c  (intracellular)
   Genes: GSU3154 or GSU3155

7. reduced ferredoxin:dinitrogen oxidoreductase (ATP-hydrolysing), EC 1.18.6.1
   8 H(+) + 8 reduced ferredoxin + 16 H2O + 16 ATP + dinitrogen <-> 2 NH4(+) + 8 oxidized ferredoxin + 16 ADP + 16 phosphate + H2  (intracellular)
   Genes: GSU2819 or GSU2820 or GSU2821 or MetaCyc_GH27_2854_MONOMER or MetaCyc_GH27_2855_MONOMER or MetaCyc_GH27_2856_MONOMER

8. Ammonia:ferredoxin oxidoreductase, EC 1.7.7.1
   7 H(+) + nitrite + 6 reduced ferredoxin <-> NH4(+) + 6 oxidized ferredoxin + 2 H2O  (intracellular)
   Genes: GSU3154 or GSU3155

9. Reduced flavodoxin:dinitrogen oxidoreductase (ATP-hydrolysing), EC 1.19.6.1
   H2O + ATP + 6 a reduced flavodoxin + dinitrogen <-> 2 NH4(+) + 6 an oxidized flavodoxin + ADP + phosphate  (intracellular)
   Genes: GSU2819 or GSU2820 or GSU2821

10. Carbon-dioxide:ammonia ligase (ADP-forming,carbamate-phosphorylating), EC 6.3.4.16
   3 H(+) + carbamoyl phosphate(2-) + 2 ADP + phosphate <-> CO(2) + NH4(+) + H2O + 2 ATP  (intracellular)
   Genes: GSU2487

11. carbonate hydro-lyase (carbon-dioxide-forming), EC 1.6.5.4, 4.2.1.1
   H(+) + bicarbonate <-> CO(2) + H2O  (intracellular)
   Genes: GSU0067 or GSU0809 or GSU1442 or GSU2307 or MetaCyc_GH27_72_MONOMER or MetaCyc_GH27_818_MONOMER or MetaCyc_GH27_1453_MONOMER or MetaCyc_GH27_2340_MONOMER

12. NIRBD-RXN.c, EC 1.6.6.-, 1.7.1.4
   5 H(+) + 3 NADH(2-) + nitrite <-> NH4(+) + 2 H2O + 3 NAD(+)  (intracellular)
   Genes: GSU3154 or GSU3155

13. ammonia:NAD+ oxidoreductase, EC 1.7.1.10, 1.7.99.1
   2 H(+) + NADH(2-) + hydroxylamine <-> NH4(+) + H2O + NAD(+)  (intracellular)
   Genes: MetaCyc_GH27_683_MONOMER

14. Nitrite reductase (NAD(P)H), EC 1.7.1.4
   5 H(+) + nitrite + 3 NADPH <-> NH4(+) + 2 H2O + 3 NADP(+)  (intracellular)
   Genes: GSU3154 or GSU3155

15. ATP:carbamate phosphotransferase, EC 2.7.2.2, 6.3.4.16
   ATP + carbamate <-> carbamoyl phosphate(2-) + ADP  (intracellular)
   Genes: GSU2487

Genes: GSU3057, GSU3450, GSU1061, GSU1242, GSU1305, GSU1564, GSU1953, MetaCyc_GH27_3096_MONOMER, MetaCyc_GH27_1314_MONOMER, GSU1835, MetaCyc_GH27_1863_MONOMER, GSU3154, GSU3155, GSU2819, GSU2820, GSU2821, MetaCyc_GH27_2854_MONOMER, MetaCyc_GH27_2855_MONOMER, MetaCyc_GH27_2856_MONOMER, GSU0067, GSU0809, GSU1442, GSU2307, MetaCyc_GH27_72_MONOMER, MetaCyc_GH27_818_MONOMER, MetaCyc_GH27_1453_MONOMER, MetaCyc_GH27_2340_MONOMER, GSU2487, MetaCyc_GH27_683_MONOMER